AGORA2 Bacillus thuringiensis serovar berliner ATCC 10792: Transport, extracellular (part 2 of 2)
Organism: Bacillus thuringiensis serovar berliner ATCC 10792
185 reactions and 224 genes.

89. Transport of Glycylleucine by the Apical Pept1 Amino Acid Transporters
   Glycylleucine [extracellular space] + H+ [extracellular space] -> Glycylleucine [cytosol] + H+ [cytosol]
   Genes: (BTHUR0008_RS00920 or BTHUR0008_RS04390 or BTHUR0008_RS05545 or BTHUR0008_RS00820) or (BTHUR0008_RS03930 or BTHUR0008_RS11035 or opp3C or BTHUR0008_RS00830 or BTHUR0008_RS10410 or BTHUR0008_RS04380) or (BTHUR0008_RS04385 or BTHUR0008_RS00925 or BTHUR0008_RS00825 or BTHUR0008_RS02890 or BTHUR0008_RS05540) or (BTHUR0008_RS01065 or BTHUR0008_RS13130 or BTHUR0008_RS09395 or BTHUR0008_RS04370 or BTHUR0008_RS05525 or BTHUR0008_RS04120 or BTHUR0008_RS16640 or BTHUR0008_RS05555 or BTHUR0008_RS16635 or BTHUR0008_RS00815 or BTHUR0008_RS13660 or BTHUR0008_RS16380 or BTHUR0008_RS01060 or BTHUR0008_RS08570 or opp4A)
   MetaNetX MNXR100350

90. Glycyl-L-methionine transport via ABC system
   ATP [cytosol] + Glycyl-L-methionine [extracellular space] + H2O [cytosol] -> ADP [cytosol] + Glycyl-L-methionine [cytosol] + H+ [cytosol] + phosphate [cytosol]
   Genes: (BTHUR0008_RS00920 or BTHUR0008_RS05545 or BTHUR0008_RS04390 or BTHUR0008_RS00820) or (opp3C or BTHUR0008_RS00830 or BTHUR0008_RS03930 or BTHUR0008_RS11035 or BTHUR0008_RS10410 or BTHUR0008_RS04380) or (BTHUR0008_RS05540 or BTHUR0008_RS04385 or BTHUR0008_RS00925 or BTHUR0008_RS00825 or BTHUR0008_RS02890) or (BTHUR0008_RS13130 or BTHUR0008_RS09395 or BTHUR0008_RS01065 or BTHUR0008_RS04370 or BTHUR0008_RS05525 or BTHUR0008_RS04120 or BTHUR0008_RS05555 or BTHUR0008_RS16640 or BTHUR0008_RS01060 or opp4A or BTHUR0008_RS08570 or BTHUR0008_RS13660 or BTHUR0008_RS16635 or BTHUR0008_RS00815 or BTHUR0008_RS16380)
   MetaNetX MNXR66730

91. Glycyl-L-phenylalanine transport via ABC system
   ATP [cytosol] + Glycylphenylalanine [extracellular space] + H2O [cytosol] -> ADP [cytosol] + Glycylphenylalanine [cytosol] + H+ [cytosol] + phosphate [cytosol]
   Genes: (BTHUR0008_RS00920 or BTHUR0008_RS00820 or BTHUR0008_RS05545 or BTHUR0008_RS04390) or (BTHUR0008_RS10410 or BTHUR0008_RS04380 or BTHUR0008_RS11035 or BTHUR0008_RS03930 or opp3C or BTHUR0008_RS00830) or (BTHUR0008_RS05540 or BTHUR0008_RS02890 or BTHUR0008_RS04385 or BTHUR0008_RS00925 or BTHUR0008_RS00825) or (BTHUR0008_RS04120 or BTHUR0008_RS05525 or BTHUR0008_RS04370 or BTHUR0008_RS01065 or BTHUR0008_RS13130 or BTHUR0008_RS09395 or BTHUR0008_RS16380 or BTHUR0008_RS16635 or BTHUR0008_RS00815 or BTHUR0008_RS13660 or opp4A or BTHUR0008_RS08570 or BTHUR0008_RS01060 or BTHUR0008_RS16640 or BTHUR0008_RS05555)
   MetaNetX MNXR29610

92. Glycyl-L-proline transport via ABC system
   ATP [cytosol] + Glycylproline [extracellular space] + H2O [cytosol] -> ADP [cytosol] + Glycylproline [cytosol] + H+ [cytosol] + phosphate [cytosol]
   Genes: (BTHUR0008_RS00820 or BTHUR0008_RS05545 or BTHUR0008_RS04390 or BTHUR0008_RS00920) or (BTHUR0008_RS10410 or BTHUR0008_RS04380 or BTHUR0008_RS00830 or opp3C or BTHUR0008_RS03930 or BTHUR0008_RS11035) or (BTHUR0008_RS05540 or BTHUR0008_RS00925 or BTHUR0008_RS00825 or BTHUR0008_RS04385 or BTHUR0008_RS02890) or (BTHUR0008_RS16640 or BTHUR0008_RS05555 or BTHUR0008_RS16380 or BTHUR0008_RS13660 or BTHUR0008_RS16635 or BTHUR0008_RS00815 or BTHUR0008_RS08570 or opp4A or BTHUR0008_RS01060 or BTHUR0008_RS01065 or BTHUR0008_RS09395 or BTHUR0008_RS13130 or BTHUR0008_RS05525 or BTHUR0008_RS04120 or BTHUR0008_RS04370)
   MetaNetX MNXR27780

93. Glycyl-L-tyrosine transport via ABC system
   ATP [cytosol] + Glycyl-L-tyrosine [extracellular space] + H2O [cytosol] -> ADP [cytosol] + Glycyl-L-tyrosine [cytosol] + H+ [cytosol] + phosphate [cytosol]
   Genes: (BTHUR0008_RS00820 or BTHUR0008_RS05545 or BTHUR0008_RS04390 or BTHUR0008_RS00920) or (opp3C or BTHUR0008_RS00830 or BTHUR0008_RS03930 or BTHUR0008_RS11035 or BTHUR0008_RS04380 or BTHUR0008_RS10410) or (BTHUR0008_RS05540 or BTHUR0008_RS04385 or BTHUR0008_RS00925 or BTHUR0008_RS00825 or BTHUR0008_RS02890) or (BTHUR0008_RS16640 or BTHUR0008_RS05555 or BTHUR0008_RS16380 or BTHUR0008_RS16635 or BTHUR0008_RS13660 or BTHUR0008_RS00815 or BTHUR0008_RS08570 or opp4A or BTHUR0008_RS01060 or BTHUR0008_RS01065 or BTHUR0008_RS13130 or BTHUR0008_RS09395 or BTHUR0008_RS04120 or BTHUR0008_RS05525 or BTHUR0008_RS04370)
   MetaNetX MNXR29611

94. H2O Transport via Diffusion
   H2O [extracellular space] <-> H2O [cytosol]
   MetaNetX MNXR98641

95. Heme transport via ABC system, EC 3.6.3.41
   ATP [cytosol] + H2O [cytosol] + Protoheme [extracellular space] -> ADP [cytosol] + H+ [cytosol] + Protoheme [cytosol] + phosphate [cytosol]
   MetaNetX MNXR76153

96. hexanesulfonate transport via ABC system
   ATP [cytosol] + H2O [cytosol] + hexanesulfonate [extracellular space] -> ADP [cytosol] + H+ [cytosol] + hexanesulfonate [cytosol] + phosphate [cytosol]
   Genes: BTHUR0008_RS13470 and BTHUR0008_RS13480 and BTHUR0008_RS13475
   MetaNetX MNXR79916

97. Mercury (Hg+2) ABC transporter
   ATP [cytosol] + H2O [cytosol] + Hg2+ [cytosol] -> ADP [cytosol] + H+ [cytosol] + Hg2+ [extracellular space] + phosphate [cytosol]
   Genes: BTHUR0008_RS17495 or BTHUR0008_RS02020
   MetaNetX MNXR2956

98. Hypoxanthine Transport
   Hypoxanthine [extracellular space] <-> Hypoxanthine [cytosol]
   Genes: BTHUR0008_RS28060 or BTHUR0008_RS03685
   MetaNetX MNXR100749

99. L-isoleucine transport via ABC system
   ATP [cytosol] + H2O [cytosol] + L-isoleucine [extracellular space] -> ADP [cytosol] + H+ [cytosol] + L-isoleucine [cytosol] + phosphate [cytosol]
   Genes: 527031.3.3548_22.peg or 527031.3.3549_25.peg or 527031.3.3550_24.peg or 527031.3.3551_23.peg or 527031.3.3552_26.peg
   MetaNetX MNXR3094

100. L-isoleucine reversible transport via proton symport
   H+ [extracellular space] + L-isoleucine [extracellular space] <-> H+ [cytosol] + L-isoleucine [cytosol]
   Genes: brnQ or brnQ6 or brnQ1 or brnQ2 or brnQ4 or brnQ3
   MetaNetX MNXR3095

101. Transport of L-Isoleucine  via Sodium Symport
   L-isoleucine [extracellular space] + Sodium [extracellular space] -> L-isoleucine [cytosol] + Sodium [cytosol]
   Genes: 527031.3.1310_28.peg or 527031.3.1311_27.peg or 527031.3.2408_27.peg or 527031.3.3087_27.peg or 527031.3.3500_27.peg or 527031.3.3671_27.peg or 527031.3.6289_27.peg
   MetaNetX MNXR100823

102. Indole-3-pyruvate decarboxylase, EC 4.1.1.43, 4.1.1.74
   H+ + Indolepyruvate <-> CO2 + indol-3-ylacetaldehyde  (cytosol)
   Genes: BTHUR0008_RS28830
   MetaNetX MNXR3106

103. isethionate transport via ABC system
   ATP [cytosol] + H2O [cytosol] + Isethionic acid [extracellular space] -> ADP [cytosol] + H+ [cytosol] + Isethionic acid [cytosol] + phosphate [cytosol]
   Genes: BTHUR0008_RS13475 and BTHUR0008_RS13470 and BTHUR0008_RS13480
   MetaNetX MNXR3136

104. Isoniazid permease
   Isoniazid [extracellular space] <-> Isoniazid [cytosol]

105. L-cysteate transport via ABC system
   L-cysteate(1-) [extracellular space] + ATP [cytosol] + H2O [cytosol] -> L-cysteate(1-) [cytosol] + ADP [cytosol] + H+ [cytosol] + phosphate [cytosol]
   Genes: BTHUR0008_RS13470 and BTHUR0008_RS13480 and BTHUR0008_RS13475
   MetaNetX MNXR27800

106. L-leucine transport via ABC system
   ATP [cytosol] + H2O [cytosol] + L-leucine [extracellular space] -> ADP [cytosol] + H+ [cytosol] + L-leucine [cytosol] + phosphate [cytosol]
   Genes: 527031.3.3548_22.peg or 527031.3.3549_25.peg or 527031.3.3550_24.peg or 527031.3.3551_23.peg or 527031.3.3552_26.peg
   MetaNetX MNXR3222

107. L-leucine reversible transport via proton symport
   H+ [extracellular space] + L-leucine [extracellular space] <-> H+ [cytosol] + L-leucine [cytosol]
   Genes: brnQ1 or brnQ4 or brnQ2 or brnQ or brnQ6 or brnQ3
   MetaNetX MNXR3223

108. Transport of L-Leucine via Sodium Symport
   L-leucine [extracellular space] + Sodium [extracellular space] -> L-leucine [cytosol] + Sodium [cytosol]
   Genes: 527031.3.1310_28.peg or 527031.3.1311_27.peg or 527031.3.2408_27.peg or 527031.3.3087_27.peg or 527031.3.3500_27.peg or 527031.3.3671_27.peg or 527031.3.6289_27.peg
   MetaNetX MNXR101056

109. L-lysine transport out via proton antiport (cytoplasm to extracellular)
   H+ [extracellular space] + L-lysine [cytosol] -> H+ [cytosol] + L-lysine [extracellular space]
   Genes: BTHUR0008_RS09200 or BTHUR0008_RS07570 or BTHUR0008_RS11270

110. L-Lactate Reversible Transport via Proton Symport
   H+ [extracellular space] + L-lactate [extracellular space] <-> H+ [cytosol] + L-lactate [cytosol]
   Genes: BTHUR0008_RS05825 or lldP or BTHUR0008_RS02855
   MetaNetX MNXR101277

111. maltohexaose transport via ABC system
   ATP [cytosol] + H2O [cytosol] + Maltohexaose [extracellular space] -> ADP [cytosol] + H+ [cytosol] + Maltohexaose [cytosol] + phosphate [cytosol]
   Genes: malC or malD or BTHUR0008_RS19140 or BTHUR0008_RS19125
   MetaNetX MNXR55687

112. Maltotriose transport via ABC system, EC 3.6.3
   ATP [cytosol] + H2O [cytosol] + maltotriose [extracellular space] -> ADP [cytosol] + H+ [cytosol] + maltotriose [cytosol] + phosphate [cytosol]
   Genes: BTHUR0008_RS19125 and malD and BTHUR0008_RS19140 and malC
   MetaNetX MNXR55689

113. maltose transport via ABC system, EC 3.6.3.19
   ATP [cytosol] + H2O [cytosol] + Maltose [extracellular space] -> ADP [cytosol] + H+ [cytosol] + Maltose [cytosol] + phosphate [cytosol]
   Genes: BTHUR0008_RS19140 or (malD and malC and BTHUR0008_RS19125)
   MetaNetX MNXR3403

114. maltose transport via PEP:Pyr PTS
   Maltose [extracellular space] + Phosphoenolpyruvate [cytosol] -> Maltose 6-phosphate [cytosol] + Pyruvate [cytosol]
   Genes: unknown gene and BTHUR0008_RS01825 and BTHUR0008_RS01825 and ptsP
   MetaNetX MNXR3404

115. Methanol Diffusion
   methanol [extracellular space] <-> methanol [cytosol]
   MetaNetX MNXR101464

116. L-methionyl-L-alanine transport via ABC system
   ATP [cytosol] + H2O [cytosol] + L-methionyl-L-alanine [extracellular space] -> ADP [cytosol] + H+ [cytosol] + L-methionyl-L-alanine [cytosol] + phosphate [cytosol]
   Genes: (BTHUR0008_RS04390 or BTHUR0008_RS05545 or BTHUR0008_RS00820 or BTHUR0008_RS00920) or (opp3C or BTHUR0008_RS00830 or BTHUR0008_RS03930 or BTHUR0008_RS11035 or BTHUR0008_RS04380 or BTHUR0008_RS10410) or (BTHUR0008_RS05540 or BTHUR0008_RS00825 or BTHUR0008_RS00925 or BTHUR0008_RS04385 or BTHUR0008_RS02890) or (BTHUR0008_RS01065 or BTHUR0008_RS09395 or BTHUR0008_RS13130 or BTHUR0008_RS04120 or BTHUR0008_RS05525 or BTHUR0008_RS04370 or BTHUR0008_RS16640 or BTHUR0008_RS05555 or BTHUR0008_RS16380 or BTHUR0008_RS16635 or BTHUR0008_RS13660 or BTHUR0008_RS00815 or BTHUR0008_RS08570 or opp4A or BTHUR0008_RS01060)
   MetaNetX MNXR79907

117. D-methionine transport via ABC system
   ATP [cytosol] + H2O [cytosol] + D-Methionine [extracellular space] -> ADP [cytosol] + H+ [cytosol] + D-Methionine [cytosol] + phosphate [cytosol]
   Genes: (BTHUR0008_RS01495 or metQ or metQ or BTHUR0008_RS00885) and (BTHUR0008_RS24100 or BTHUR0008_RS00895 or BTHUR0008_RS01490) and unknown gene
   MetaNetX MNXR3489

118. L-methionine S-oxide transport via ABC system
   ATP [cytosol] + H2O [cytosol] + L-Methionine Sulfoxide [extracellular space] -> ADP [cytosol] + H+ [cytosol] + L-Methionine Sulfoxide [cytosol] + phosphate [cytosol]
   Genes: (BTHUR0008_RS00885 or metQ or BTHUR0008_RS01495 or metQ) and (BTHUR0008_RS00895 or BTHUR0008_RS24100 or BTHUR0008_RS01490) and unknown gene
   MetaNetX MNXR3496

119. L-methionine R-oxide transport via ABC system
   ATP [cytosol] + H2O [cytosol] + L-methionine-R-sulfoxide [extracellular space] -> ADP [cytosol] + H+ [cytosol] + L-methionine-R-sulfoxide [cytosol] + phosphate [cytosol]
   Genes: (BTHUR0008_RS24100 or BTHUR0008_RS00895 or BTHUR0008_RS01490) and (BTHUR0008_RS00885 or metQ or metQ or BTHUR0008_RS01495) and unknown gene
   MetaNetX MNXR27805

120. L-methionine transport via ABC system
   ATP [cytosol] + H2O [cytosol] + L-methionine [extracellular space] -> ADP [cytosol] + H+ [cytosol] + L-methionine [cytosol] + phosphate [cytosol]
   Genes: 527031.3.351_23.peg or 527031.3.352_24.peg or 527031.3.353_25.peg or 527031.3.3534_25.peg or 527031.3.3535_23.peg or 527031.3.3536_24.peg or 527031.3.354_25.peg or 527031.3.4259_26.peg or 527031.3.4260_27.peg or 527031.3.4261_28.peg or 527031.3.679_23.peg or 527031.3.680_24.peg or 527031.3.681_25.peg
   MetaNetX MNXR3503

121. L-methionine reversible transport via proton symport
   H+ [extracellular space] + L-methionine [extracellular space] <-> H+ [cytosol] + L-methionine [cytosol]
   Genes: 527031.3.3080.peg

122. Menaquinone Secretion/ Uptake (Menaquinone 8)
   Menaquinone 8 [cytosol] <-> Menaquinone 8 [extracellular space]

123. mannitol transport via PEP:Pyr PTS
   D-Mannitol [extracellular space] + Phosphoenolpyruvate [cytosol] -> D-Mannitol 1-phosphate [cytosol] + Pyruvate [cytosol]
   Genes: unknown genes and ptsP and unknown genes
   MetaNetX MNXR38088

124. manganese transport in via proton symport
   H+ [extracellular space] + Mn2+ [extracellular space] -> H+ [cytosol] + Mn2+ [cytosol]
   Genes: BTHUR0008_RS08600
   MetaNetX MNXR69476

125. molybdate transport via ABC system, EC 3.6.3.29
   ATP [cytosol] + H2O [cytosol] + Molybdate [extracellular space] -> ADP [cytosol] + H+ [cytosol] + Molybdate [cytosol] + phosphate [cytosol]
   Genes: BTHUR0008_RS01025
   MetaNetX MNXR3623

126. MOPS transport via ABC system
   ATP [cytosol] + H2O [cytosol] + 3-(n-Morpholino)Propanesulfonic Acid [extracellular space] -> ADP [cytosol] + H+ [cytosol] + 3-(n-Morpholino)Propanesulfonic Acid [cytosol] + phosphate [cytosol]
   Genes: BTHUR0008_RS13475 and BTHUR0008_RS13470 and BTHUR0008_RS13480
   MetaNetX MNXR79918

127. methanesulfonate transport via ABC system (periplasm)
   ATP [cytosol] + H2O [cytosol] + methanesulfonate [extracellular space] -> ADP [cytosol] + H+ [cytosol] + methanesulfonate [cytosol] + phosphate [cytosol]
   Genes: BTHUR0008_RS13480 and BTHUR0008_RS13470 and BTHUR0008_RS13475
   MetaNetX MNXR3635

128. Uptake of Nicotinic Acid
   Nicotinate [extracellular space] -> Nicotinate [cytosol]
   Genes: 527031.3.743.peg
   MetaNetX MNXR3743

129. Sodium Proton Antiporter (H:Na Is 1:1)
   H+ [extracellular space] + Sodium [cytosol] <-> H+ [cytosol] + Sodium [extracellular space]
   Genes: (BTHUR0008_RS04015 or BTHUR0008_RS23805 or BTHUR0008_RS22730) or (BTHUR0008_RS28035 or BTHUR0008_RS28155) or (nhaC and (BTHUR0008_RS28155 or BTHUR0008_RS28035))
   MetaNetX MNXR101803

130. Transport of Ammonium ion, EC 3.2.1.18
   Ammonium [extracellular space] <-> Ammonium [cytosol]
   MetaNetX MNXR82602

131. NMN permease
   NMN [extracellular space] -> NMN [cytosol]
   Genes: 527031.3.4055_8.peg
   MetaNetX MNXR3830

132. nitrate transport in via proton symport
   H+ [extracellular space] + Nitrate [extracellular space] -> H+ [cytosol] + Nitrate [cytosol]
   Genes: narK
   MetaNetX MNXR3846

133. nitrate transport in via nitrite antiport
   Nitrite [cytosol] + Nitrate [extracellular space] -> Nitrite [extracellular space] + Nitrate [cytosol]
   Genes: 527031.3.3746_9.peg

134. O2 transport in via diffusion
   O2 [extracellular space] -> O2 [cytosol]

135. Oxalate secretion by diffusion
   oxalate(2-) [cytosol] -> oxalate(2-) [extracellular space]

136. Lead (Pb+2) ABC transporter
   ATP [cytosol] + H2O [cytosol] + Lead [cytosol] -> ADP [cytosol] + H+ [cytosol] + Lead [extracellular space] + phosphate [cytosol]
   Genes: BTHUR0008_RS17495 or BTHUR0008_RS02020
   MetaNetX MNXR94339

137. pimelate transport via diffusion, reversible
   Pimelate [extracellular space] <-> Pimelate [cytosol]

138. phosphate transport via ABC system, EC 3.6.3.27
   ATP [cytosol] + H2O [cytosol] + phosphate [extracellular space] -> ADP [cytosol] + H+ [cytosol] + 2 phosphate [cytosol]
   Genes: (BTHUR0008_RS20390 or BTHUR0008_RS03460) and pstB and (pstC or pstC) and (pstA or pstA)
   MetaNetX MNXR4293

139. PIt6b irreversible
   H+ [extracellular space] + phosphate [extracellular space] -> H+ [cytosol] + phosphate [cytosol]
   Genes: BTHUR0008_RS06830

140. PIt7ir
   3 Sodium [extracellular space] + phosphate [extracellular space] -> 3 Sodium [cytosol] + phosphate [cytosol]
   Genes: BTHUR0008_RS03855

141. Pantothenate sodium symporter
   Sodium [extracellular space] + (R)-Pantothenate [extracellular space] -> Sodium [cytosol] + (R)-Pantothenate [cytosol]
   Genes: 527031.3.5204_1.peg or 527031.3.5245.peg
   MetaNetX MNXR103054

142. Diphosphate export via proton symport
   H+ [cytosol] + Diphosphate [cytosol] -> H+ [extracellular space] + Diphosphate [extracellular space]
   Genes: BTHUR0008_RS06830
   MetaNetX MNXR29077

143. Transport of Proline via Pat4
   L-proline [extracellular space] <-> L-proline [cytosol]
   Genes: BTHUR0008_RS13855
   MetaNetX MNXR4457

144. L proline transport in via proton symport
   H+ [extracellular space] + L-proline [extracellular space] -> H+ [cytosol] + L-proline [cytosol]
   Genes: BTHUR0008_RS13855

145. Na+/Proline-L Symporter
   Sodium [extracellular space] + L-proline [extracellular space] -> Sodium [cytosol] + L-proline [cytosol]
   Genes: putP
   MetaNetX MNXR103197

146. Putrescine-ABC transport, EC 3.6.3.31
   ATP [cytosol] + H2O [cytosol] + Putrescine [extracellular space] -> ADP [cytosol] + H+ [cytosol] + phosphate [cytosol] + Putrescine [cytosol]
   Genes: potA and unknown genes and potD and potC and potB
   MetaNetX MNXR29076

147. riboflavin transport in via proton symport reversible
   H+ [extracellular space] + Riboflavin [extracellular space] <-> H+ [cytosol] + Riboflavin [cytosol]
   Genes: BTHUR0008_RS06970
   MetaNetX MNXR4624

148. salicin transport via PEP:Pyr PTS
   Phosphoenolpyruvate [cytosol] + Salicin [extracellular space] -> Pyruvate [cytosol] + Salicin 6-phosphate [cytosol]
   Genes: unknown genes and ptsP and unknown genes
   MetaNetX MNXR55898

149. D sorbitol transport via PEPPyr PTS
   Phosphoenolpyruvate [cytosol] + D-glucitol [extracellular space] -> Pyruvate [cytosol] + D-Sorbitol 6-phosphate [cytosol]
   Genes: unknown genes and ptsP
   MetaNetX MNXR4785

150. sulfate transport in via proton symport
   H+ [extracellular space] + sulfate [extracellular space] <-> H+ [cytosol] + sulfate [cytosol]
   Genes: BTHUR0008_RS15510 or BTHUR0008_RS02925 or BTHUR0008_RS04290
   MetaNetX MNXR4870

151. spermidine transport via ABC system, EC 3.6.3.31
   ATP [cytosol] + H2O [cytosol] + Spermidine [extracellular space] -> ADP [cytosol] + H+ [cytosol] + phosphate [cytosol] + Spermidine [cytosol]
   Genes: unknown genes and potA and potB and unknown gene and potD and potC
   MetaNetX MNXR29075

152. succinate transport via proton symport
   H+ [extracellular space] + Succinate [extracellular space] <-> H+ [cytosol] + Succinate [cytosol]
   MetaNetX MNXR4949

153. sucrose transport via PEP:Pyr PTS, EC 2.7.1.69
   Phosphoenolpyruvate [cytosol] + Sucrose [extracellular space] -> Pyruvate [cytosol] + Sucrose 6-phosphate [cytosol]
   Genes: unknown gene and BTHUR0008_RS03715 and ptsP and BTHUR0008_RS03715
   MetaNetX MNXR4963

154. sulfoacetate transport via ABC system
   ATP [cytosol] + H2O [cytosol] + sulfoacetate [extracellular space] -> ADP [cytosol] + H+ [cytosol] + phosphate [cytosol] + sulfoacetate [cytosol]
   Genes: BTHUR0008_RS13470 and BTHUR0008_RS13480 and BTHUR0008_RS13475
   MetaNetX MNXR4964

155. sulfate transport via ABC system, EC 3.6.3.25
   ATP [cytosol] + H2O [cytosol] + sulfate [extracellular space] -> ADP [cytosol] + H+ [cytosol] + phosphate [cytosol] + sulfate [cytosol]
   Genes: BTHUR0008_RS05180 and BTHUR0008_RS05195 and cysW and cysT
   MetaNetX MNXR4968

156. taurine transport via ABC system, EC 3.6.3.36
   ATP [cytosol] + H2O [cytosol] + Taurine [extracellular space] -> ADP [cytosol] + H+ [cytosol] + phosphate [cytosol] + Taurine [cytosol]
   Genes: BTHUR0008_RS13480 and BTHUR0008_RS13470 and BTHUR0008_RS13475
   MetaNetX MNXR4988

157. thiamine transport via ABC system
   ATP [cytosol] + H2O [cytosol] + Thiamin [extracellular space] -> ADP [cytosol] + H+ [cytosol] + phosphate [cytosol] + Thiamin [cytosol]
   Genes: 527031.3.1025_24.peg or 527031.3.1026_23.peg or 527031.3.1027_25.peg or 527031.3.130_25.peg or 527031.3.2316_25.peg or 527031.3.2317_24.peg or 527031.3.2318_23.peg
   MetaNetX MNXR5051

158. trehalose transport via PEP:Pyr PTS, EC 2.7.1.69
   Phosphoenolpyruvate [cytosol] + Trehalose [extracellular space] -> Pyruvate [cytosol] + alpha,alpha-Trehalose 6-phosphate [cytosol]
   Genes: ptsP and treP and treP and unknown gene
   MetaNetX MNXR5126

159. thiosulfate transport via ABC system, EC 3.6.3.25
   ATP [cytosol] + H2O [cytosol] + thiosulfate(2-) [extracellular space] -> ADP [cytosol] + H+ [cytosol] + phosphate [cytosol] + thiosulfate(2-) [cytosol]
   Genes: BTHUR0008_RS05180 or BTHUR0008_RS05195
   MetaNetX MNXR5156

160. uracil transport in via proton symport
   H+ [extracellular space] + uracil [extracellular space] -> H+ [cytosol] + uracil [cytosol]
   Genes: uraA

161. L-valine transport via ABC system
   ATP [cytosol] + H2O [cytosol] + L-valine [extracellular space] -> ADP [cytosol] + H+ [cytosol] + phosphate [cytosol] + L-valine [cytosol]
   Genes: 527031.3.3548_22.peg or 527031.3.3549_25.peg or 527031.3.3550_24.peg or 527031.3.3551_23.peg or 527031.3.3552_26.peg
   MetaNetX MNXR5322

162. L-valine reversible transport via proton symport
   H+ [extracellular space] + L-valine [extracellular space] <-> H+ [cytosol] + L-valine [cytosol]
   Genes: brnQ3 or brnQ6 or brnQ or brnQ4 or brnQ1 or brnQ2
   MetaNetX MNXR5323

163. L-Valine Transport in via Sodium Symport
   Sodium [extracellular space] + L-valine [extracellular space] -> Sodium [cytosol] + L-valine [cytosol]
   Genes: 527031.3.1310_28.peg or 527031.3.1311_27.peg or 527031.3.2408_27.peg or 527031.3.3087_27.peg or 527031.3.3500_27.peg or 527031.3.3671_27.peg or 527031.3.6289_27.peg
   MetaNetX MNXR105189

164. xanthine transport in via proton symport
   H+ [extracellular space] + Xanthine [extracellular space] -> H+ [cytosol] + Xanthine [cytosol]
   Genes: 527031.3.3210.peg or 527031.3.766.peg

165. Major Facilitator (Mfs) Tcdb:2.A.18.6.3
   L-glutamate [extracellular space] + Sodium [extracellular space] -> L-glutamate [cytosol] + Sodium [cytosol]
   Genes: BTHUR0008_RS06520 or BTHUR0008_RS24565

166. Major Facilitator(MFS) TCDB:2.A.1.14.6
   Chloride [extracellular space] <-> Chloride [cytosol]
   Genes: BTHUR0008_RS25800
   MetaNetX MNXR1218

167. Major Facilitator (Mfs) Tcdb:2.A.18.8.1
   H+ [extracellular space] + L-serine [extracellular space] -> H+ [cytosol] + L-serine [cytosol]
   Genes: BTHUR0008_RS28065 or (BTHUR0008_RS15495 or BTHUR0008_RS30180)

168. Major Facilitator (Mfs) Tcdb:2.A.1.44.1
   L-serine [extracellular space] <-> L-serine [cytosol]
   Genes: 527031.3.1902_11.peg or 527031.3.4968_11.peg
   MetaNetX MNXR104354

169. 7-Aminoclonazepam transport, reversible, hypothetical reaction
   7-Aminoclonazepam [extracellular space] <-> 7-Aminoclonazepam [cytosol]

170. 7-Amino Nitrozepam transport, reversible, hypothetical reaction
   7-Amino Nitrozepam [extracellular space] <-> 7-Amino Nitrozepam [cytosol]

171. Chloramphenicol transport, reversible, hypothetical reaction
   Chloramphenicol [extracellular space] <-> Chloramphenicol [cytosol]

172. Clonazepam transport, reversible, hypothetical reaction
   Clonazepam [extracellular space] <-> Clonazepam [cytosol]

173. Nitrosochloramphenicol transport, reversible, hypothetical reaction
   Nitrosochloramphenicol [extracellular space] <-> Nitrosochloramphenicol [cytosol]

174. Nitrazepam transport, reversible, hypothetical reaction
   Nitrazepam, Benzalin, Neozepam [extracellular space] <-> Nitrazepam, Benzalin, Neozepam [cytosol]

175. Copper transport via ABC system, EC 3.6.3.4
   ATP [cytosol] + Cu2+ [extracellular space] + H2O [cytosol] -> ADP [cytosol] + Cu2+ [cytosol] + H+ [cytosol] + phosphate [cytosol]
   Genes: BTHUR0008_RS02020 or BTHUR0008_RS17495
   MetaNetX MNXR19990

176. Copper export via ATPase, EC 3.6.3, 3.6.3.4
   ATP [cytosol] + Cu2+ [cytosol] + H2O [cytosol] -> ADP [cytosol] + Cu2+ [extracellular space] + H+ [cytosol] + phosphate [cytosol]
   Genes: BTHUR0008_RS02020 or BTHUR0008_RS17495
   MetaNetX MNXR19990

177. glucose/mannose:H+ permease
   D-Glutamate [extracellular space] + H+ [cytosol] + D-Mannose [cytosol] <-> D-Glutamate [cytosol] + H+ [extracellular space] + D-Mannose [extracellular space]
   Genes: BTHUR0008_RS27200

178. D-mannose transport via PEP:Pyr PTS
   D-Mannose [extracellular space] + Phosphoenolpyruvate [cytosol] -> D-Mannose 6-phosphate [cytosol] + Pyruvate [cytosol]
   Genes: unknown gene and BTHUR0008_RS25310 and BTHUR0008_RS25310 and BTHUR0008_RS25310 and ptsP
   MetaNetX MNXR3429

179. D-mannose transport in via proton symport reversible
   H+ [extracellular space] + D-Mannose [extracellular space] <-> H+ [cytosol] + D-Mannose [cytosol]
   Genes: BTHUR0008_RS27200
   MetaNetX MNXR3431

180. Folate Transport by ABCa11
   ATP [cytosol] + Folate [cytosol] + H2O [cytosol] -> ADP [cytosol] + Folate [extracellular space] + H+ [cytosol] + phosphate [cytosol]
   Genes: 527031.3.2538_26.peg or 527031.3.2539_27.peg or 527031.3.2540_27.peg

181. Folate Transport via Proton Symport
   Folate [extracellular space] + H+ [extracellular space] <-> Folate [cytosol] + H+ [cytosol]
   MetaNetX MNXR99612

182. magnesium transport via ABC system, EC 3.6.3.2
   ATP [cytosol] + H2O [cytosol] + magnesium [extracellular space] -> ADP [cytosol] + H+ [cytosol] + magnesium [cytosol] + phosphate [cytosol]
   MetaNetX MNXR3513

183. magnesium transport in/out via permease (no H+)
   magnesium [cytosol] <-> magnesium [extracellular space]
   Genes: BTHUR0008_RS09440 or corA or BTHUR0008_RS14925
   MetaNetX MNXR3516

184. D-ribose transport out via ABC system
   ATP [cytosol] + H2O [cytosol] + D-ribose [cytosol] -> ADP [cytosol] + H+ [cytosol] + phosphate [cytosol] + D-ribose [extracellular space]
   Genes: rbsA and rbsD and BTHUR0008_RS03420 and rbsB
   MetaNetX MNXR69860

185. D-ribose transport via ABC system, EC 3.6.3.17
   ATP [cytosol] + H2O [cytosol] + D-ribose [extracellular space] -> ADP [cytosol] + H+ [cytosol] + phosphate [cytosol] + D-ribose [cytosol]
   Genes: rbsB and BTHUR0008_RS03420 and rbsD and rbsA
   MetaNetX MNXR69860